Transport reactions in Homo sapiens (part 19 of 20)
Subsystem of blankName (bsc-life/mteapy), a genome-scale metabolic model of Homo sapiens. It holds 4179 reactions and 583 genes.

3835. MAR06263
   prostaglandin C1 [cytosol] <=> prostaglandin C1 [extracellular]
   Genes: SLC22A10
   Evidence: PMID 12883891, 12856180, 11023036, 1554704, 18021224, 4553030, 793184, 8725559, 8781017, 12739169

3836. MAR06264
   prostaglandin C2 [cytosol] <=> prostaglandin C2 [extracellular]
   Genes: SLC22A10
   Evidence: PMID 12883891, 12856180, 11023036, 1554704, 18021224, 4553030, 793184, 8725559, 8781017, 12739169

3837. MAR06265
   prostaglandin D1 [cytosol] <=> prostaglandin D1 [extracellular]
   Genes: SLC22A10
   Evidence: PMID 12883891, 12856180, 11023036, 1554704, 18021224, 4553030, 793184, 8725559, 8781017, 12739169

3838. MAR06354
   deoxyinosine [extracellular] + Na+ [extracellular] => deoxyinosine [cytosol] + Na+ [cytosol]
   Genes: SLC28A2 or SLC28A3
   Evidence: PMID 12856181, 10772724

3839. MAR06369
   deoxyinosine [cytosol] => deoxyinosine [extracellular]
   Genes: SLC29A1 or SLC29A2
   Evidence: PMID 12838422, 12006583, 14747464, 16595656, 17187757, 17279066, 7479738

3840. MAR06365
   deoxyinosine [extracellular] + 2 Na+ [extracellular] => deoxyinosine [cytosol] + 2 Na+ [cytosol]
   Genes: SLC28A3
   Evidence: PMID 12856181

3841. MAR06392
   ATP [cytosol] + H2O [cytosol] + sulfotaurolithocholate [cytosol] => ADP [cytosol] + H+ [cytosol] + Pi [cytosol] + sulfotaurolithocholate [extracellular]
   Genes: ABCC1
   Evidence: PMID 17404808

3842. MAR09621
   Na+ [extracellular] + sulfotaurolithocholate [extracellular] => Na+ [cytosol] + sulfotaurolithocholate [cytosol]
   Genes: SLC10A6

3843. MAR06991
   nitrite [cytosol] <=> nitrite [extracellular]

3844. Nitrite Dioxide Transport, Assumed Diffusion (MAR12088)
   H+ [extracellular] + nitrite [extracellular] <=> H+ [cytosol] + nitrite [cytosol]

3845. MAR07633
   2 ATP [cytosol] + 2 H2O [cytosol] + 3 histamine [cytosol] => 2 ADP [cytosol] + 2 H+ [cytosol] + 3 histamine [extracellular] + 2 Pi [cytosol]
   Genes: SLC18A1 or SLC18A2

3846. MAR07639
   D-aspartate [extracellular] + H+ [extracellular] + K+ [cytosol] + 3 Na+ [extracellular] => D-aspartate [cytosol] + H+ [cytosol] + K+ [extracellular] + 3 Na+ [cytosol]
   Genes: SLC1A3 or SLC1A6 or SLC1A1 or SLC1A2 or SLC1A7

3847. MAR07640
   D-aspartate [cytosol] <=> D-aspartate [peroxisome]

3848. D-Aspartate Transport, Extracellular (MAR07809)
   D-aspartate [cytosol] <=> D-aspartate [extracellular]
   Note: D-aspartate may exit by diffusion or require specific transporters.

3849. MAR07666
   biotin [extracellular] + H+ [extracellular] => biotin [cytosol] + H+ [cytosol]
   Genes: SLC16A1

3850. MAR07665
   biotin [cytosol] <=> biotin [nucleus]

3851. Biotin Reversible Transport via Proton Symport, Mitochondria (MAR00093), EC 3.5.1.12
   biotin [cytosol] + H+ [cytosol] <=> H+ [mitochondria] + biotin [mitochondria]
   Genes: SLC16A1
   Evidence: PMID 12949353, 15121743, 16011464

3852. Release of Biotin Across the Basolatral Membrane (MAR06870)
   biotin [cytosol] => biotin [extracellular]
   Evidence: PMID 1953660, 21749321
   Note: https://doi.org/10.1258/000456306775141713 chapter 16, page 339-340

3853. MAR07667
   ATP [cytosol] + biotin [extracellular] + H2O [cytosol] + 2 Na+ [extracellular] => ADP [cytosol] + biotin [cytosol] + H+ [cytosol] + 2 Na+ [cytosol] + Pi [cytosol]
   Genes: SLC5A6

3854. MAR09609
   biotin [extracellular] + 2 Na+ [extracellular] => biotin [cytosol] + 2 Na+ [cytosol]
   Genes: SLC5A6

3855. Biotin Transport via Sodium Symport (MAR00094)
   ATP [cytosol] + biotin [extracellular] + H2O [cytosol] + Na+ [extracellular] => ADP [cytosol] + biotin [cytosol] + H+ [cytosol] + Na+ [cytosol] + Pi [cytosol]
   Genes: SLC5A6
   Evidence: PMID 10329687, 10334869, 12646417, 15561972, 9516450

3856. Biotin Uptake (Antiport) (MAR00095)
   biotin [extracellular] + H+ [cytosol] => biotin [cytosol] + H+ [extracellular]
   Genes: SLC19A3
   Evidence: PMID 14770311, 15623830

3857. MAR08015
   vitamin D3 [cytosol] => vitamin D3 [extracellular]

3858. MAR08364
   acetone [extracellular] + H+ [extracellular] => acetone [cytosol] + H+ [cytosol]
   Genes: SLC16A7 or SLC16A3 or SLC16A1

3859. MAR08365
   acetone [cytosol] + H+ [inner mitochondria] => acetone [mitochondria] + H+ [mitochondria]
   Genes: SLC16A1

3860. Free Diffusion (MAR02222)
   acetone [mitochondria] => acetone [extracellular]
   Evidence: PMID 4358819

3861. MAR08922
   2 ATP [cytosol] + 2 H2O [cytosol] + 3 L-metanephrine [cytosol] => 2 ADP [cytosol] + 2 H+ [cytosol] + 3 L-metanephrine [extracellular] + 2 Pi [cytosol]

3862. Transport of Metanephrine (MAR10480)
   L-metanephrine [extracellular] <=> L-metanephrine [cytosol]
   Evidence: PMID 24870542

3863. Metanephrine Secretion via Secretory Vesicle (ATP Driven) (MAR01518), EC 1.1.1.37
   ATP [cytosol] + H2O [cytosol] + L-metanephrine [cytosol] => ADP [cytosol] + H+ [cytosol] + L-metanephrine [extracellular] + Pi [cytosol]

3864. MAR08923
   ATP [cytosol] + H2O [cytosol] + phylloquinone [extracellular] => ADP [cytosol] + H+ [cytosol] + phylloquinone [cytosol] + Pi [cytosol]

3865. Transport of Vitamin K into Lymph (MAR07659)
   phylloquinone [cytosol] => phylloquinone [extracellular]
   Evidence: PMID 18841274

3866. MAR08929
   D-proline [extracellular] + H+ [extracellular] => D-proline [cytosol] + H+ [cytosol]
   Genes: SLC36A1

3867. MAR08928
   D-proline [cytosol] + H+ [cytosol] <=> D-proline [lysosome] + H+ [lysosome]
   Genes: SLC36A1

3868. D-Proline Transport, Extracellular (MAR08988)
   D-proline [cytosol] <=> D-proline [extracellular]
   Note: added during gap-filling. Diffusion into the blood is assumed.

3869. MAR09178
   etiocholanolone [cytosol] <=> etiocholanolone [extracellular]

3870. MAR09180
   D-ornithine [cytosol] <=> D-ornithine [extracellular]

3871. Transport of Ornithine, Extracellular Space (MAR11844)
   D-ornithine [cytosol] + H+ [extracellular] <=> D-ornithine [extracellular] + H+ [cytosol]
   Evidence: PMID 12807890

3872. MAR09195
   creatinine [cytosol] <=> creatinine [extracellular]
   Genes: SLC22A2

3873. MAR09619
   creatinine [extracellular] + H+ [extracellular] => creatinine [cytosol] + H+ [cytosol]
   Genes: SLC47A1 or SLC47A2

3874. MAR02116
   vitamin D3 [cytosol] + H+ [inner mitochondria] => H+ [mitochondria] + vitamin D3 [mitochondria]
   Genes: FOSL1

3875. Vitamin D3 Transport from Mitochondria (MAR01822)
   vitamin D3 [mitochondria] => vitamin D3 [cytosol]

3876. Vitamin D3 Transport in Mitochondria (MAR01823)
   vitamin D3 [cytosol] => vitamin D3 [mitochondria]

3877. MAR02127
   calcitriol [cytosol] <=> calcitriol [mitochondria]

3878. calcitriol,adrenodoxin:oxygen oxidoreductase (24-hydroxylating) (MAR02141), EC 1.14.13.126
   calcitriol + H+ + NADPH + O2 => calcitetrol + H2O + NADP+  (mitochondria)
   Genes: CYP24A1

3879. MAR04743
   5-aminolevulinate [cytosol] <=> 5-aminolevulinate [mitochondria]

3880. MAR06332
   ATP [mitochondria] + dADP [cytosol] => ATP [cytosol] + dADP [mitochondria]
   Genes: SLC25A19
   Evidence: PMID 14598172

3881. MAR07804
   dADP [mitochondria] + dCDP [cytosol] <=> dADP [cytosol] + dCDP [mitochondria]
   Genes: SLC25A19

3882. MAR06335
   ADP [mitochondria] + dADP [cytosol] => ADP [cytosol] + dADP [mitochondria]
   Genes: SLC25A19
   Evidence: PMID 14598172

3883. MAR07806
   dADP [mitochondria] + dGDP [cytosol] <=> dADP [cytosol] + dGDP [mitochondria]
   Genes: SLC25A19

3884. MAR07812
   dADP [cytosol] + dUDP [mitochondria] <=> dADP [mitochondria] + dUDP [cytosol]
   Genes: SLC25A19

3885. MAR07820
   dADP [cytosol] + dTDP [mitochondria] <=> dADP [mitochondria] + dTDP [cytosol]
   Genes: SLC25A19

3886. MAR07831
   dADP [mitochondria] + dUTP [cytosol] => dADP [cytosol] + dUTP [mitochondria]
   Genes: SLC25A19

3887. MAR07838
   dADP [mitochondria] + dTTP [cytosol] => dADP [cytosol] + dTTP [mitochondria]
   Genes: SLC25A19

3888. MAR07844
   dADP [mitochondria] + dCTP [cytosol] => dADP [cytosol] + dCTP [mitochondria]
   Genes: SLC25A19

3889. MAR07847
   dADP [mitochondria] + dGTP [cytosol] => dADP [cytosol] + dGTP [mitochondria]
   Genes: SLC25A19

3890. MAR07854
   dADP [mitochondria] + dATP [cytosol] => dADP [cytosol] + dATP [mitochondria]
   Genes: SLC25A19

3891. MAR07808
   dTDP [cytosol] + dUDP [mitochondria] <=> dTDP [mitochondria] + dUDP [cytosol]
   Genes: SLC25A19

3892. MAR07818
   dGDP [cytosol] + dTDP [mitochondria] <=> dGDP [mitochondria] + dTDP [cytosol]
   Genes: SLC25A19

3893. MAR07810
   dGDP [cytosol] + dUDP [mitochondria] <=> dGDP [mitochondria] + dUDP [cytosol]
   Genes: SLC25A19

3894. MAR07824
   dCDP [mitochondria] + dGDP [cytosol] <=> dCDP [cytosol] + dGDP [mitochondria]
   Genes: SLC25A19

3895. MAR07814
   dCDP [cytosol] + dUDP [mitochondria] <=> dCDP [mitochondria] + dUDP [cytosol]
   Genes: SLC25A19

3896. MAR07822
   dCDP [cytosol] + dTDP [mitochondria] <=> dCDP [mitochondria] + dTDP [cytosol]
   Genes: SLC25A19

3897. MAR07830
   dATP [cytosol] + dCDP [mitochondria] => dATP [mitochondria] + dCDP [cytosol]
   Genes: SLC25A19

3898. MAR07825
   ADP [mitochondria] + dCDP [cytosol] => ADP [cytosol] + dCDP [mitochondria]
   Genes: SLC25A19

3899. MAR07832
   dCDP [mitochondria] + dUTP [cytosol] => dCDP [cytosol] + dUTP [mitochondria]
   Genes: SLC25A19

3900. MAR07826
   ATP [mitochondria] + dCDP [cytosol] => ATP [cytosol] + dCDP [mitochondria]
   Genes: SLC25A19

3901. MAR07840
   dCDP [mitochondria] + dTTP [cytosol] => dCDP [cytosol] + dTTP [mitochondria]
   Genes: SLC25A19

3902. MAR07841
   dCDP [mitochondria] + dCTP [cytosol] => dCDP [cytosol] + dCTP [mitochondria]
   Genes: SLC25A19

3903. MAR07852
   dCDP [mitochondria] + dGTP [cytosol] => dCDP [cytosol] + dGTP [mitochondria]
   Genes: SLC25A19

3904. MAR07815
   ATP [mitochondria] + dTDP [cytosol] => ATP [cytosol] + dTDP [mitochondria]
   Genes: SLC25A19

3905. MAR07827
   dTDP [mitochondria] + dUTP [cytosol] => dTDP [cytosol] + dUTP [mitochondria]
   Genes: SLC25A19

3906. MAR07816
   ADP [mitochondria] + dTDP [cytosol] => ADP [cytosol] + dTDP [mitochondria]
   Genes: SLC25A19

3907. MAR07836
   dTDP [mitochondria] + dTTP [cytosol] => dTDP [cytosol] + dTTP [mitochondria]
   Genes: SLC25A19

3908. MAR07856
   dTDP [cytosol] <=> dTDP [nucleus]

3909. MAR07848
   dATP [cytosol] + dTDP [mitochondria] => dATP [mitochondria] + dTDP [cytosol]
   Genes: SLC25A19

3910. MAR07850
   dGTP [cytosol] + dTDP [mitochondria] => dGTP [mitochondria] + dTDP [cytosol]
   Genes: SLC25A19

3911. MAR06334
   ATP [mitochondria] + dUDP [cytosol] => ATP [cytosol] + dUDP [mitochondria]
   Genes: SLC25A19
   Evidence: PMID 14598172

3912. MAR07828
   dUDP [mitochondria] + dUTP [cytosol] => dUDP [cytosol] + dUTP [mitochondria]
   Genes: SLC25A19

3913. MAR06337
   ADP [mitochondria] + dUDP [cytosol] => ADP [cytosol] + dUDP [mitochondria]
   Genes: SLC25A19
   Evidence: PMID 14598172

3914. MAR07835
   dTTP [cytosol] + dUDP [mitochondria] => dTTP [mitochondria] + dUDP [cytosol]
   Genes: SLC25A19

3915. MAR07858
   dUDP [cytosol] <=> dUDP [nucleus]

3916. MAR07839
   dATP [cytosol] + dUDP [mitochondria] => dATP [mitochondria] + dUDP [cytosol]
   Genes: SLC25A19

3917. MAR07842
   dCTP [cytosol] + dUDP [mitochondria] => dCTP [mitochondria] + dUDP [cytosol]
   Genes: SLC25A19

3918. MAR07849
   dGTP [cytosol] + dUDP [mitochondria] => dGTP [mitochondria] + dUDP [cytosol]
   Genes: SLC25A19

3919. MAR07829
   dGDP [mitochondria] + dUTP [cytosol] => dGDP [cytosol] + dUTP [mitochondria]
   Genes: SLC25A19

3920. MAR06333
   ATP [mitochondria] + dGDP [cytosol] => ATP [cytosol] + dGDP [mitochondria]
   Genes: SLC25A19
   Evidence: PMID 14598172

3921. MAR07837
   dGDP [mitochondria] + dTTP [cytosol] => dGDP [cytosol] + dTTP [mitochondria]
   Genes: SLC25A19

3922. MAR06336
   ADP [mitochondria] + dGDP [cytosol] => ADP [cytosol] + dGDP [mitochondria]
   Genes: SLC25A19
   Evidence: PMID 14598172

3923. MAR07843
   dCTP [cytosol] + dGDP [mitochondria] => dCTP [mitochondria] + dGDP [cytosol]
   Genes: SLC25A19

3924. MAR07851
   dGDP [mitochondria] + dGTP [cytosol] => dGDP [cytosol] + dGTP [mitochondria]
   Genes: SLC25A19

3925. MAR07853
   dATP [cytosol] + dGDP [mitochondria] => dATP [mitochondria] + dGDP [cytosol]
   Genes: SLC25A19

3926. MAR01104
   leukotriene B4 [cytosol] <=> leukotriene B4 [peroxisome]

3927. MAR01286
   leukotriene E4 [cytosol] => leukotriene E4 [peroxisome]

3928. MAR09179
   D-ornithine [cytosol] <=> D-ornithine [peroxisome]

3929. Transport of Ornithine, Peroxisomal (MAR11843)
   D-ornithine [peroxisome] + H+ [cytosol] <=> D-ornithine [cytosol] + H+ [peroxisome]
   Evidence: PMID 12807890

3930. MAR01089
   leukotriene E4 [cytosol] <=> leukotriene E4 [nucleus]

3931. MAR01094
   leukotriene A4 [cytosol] <=> leukotriene A4 [nucleus]

3932. MAR05424
   N-acetylneuraminate [cytosol] <=> N-acetylneuraminate [nucleus]

3933. MAR08828
   PI pool [cytosol] <=> PI pool [nucleus]

3934. MAR08894
   GMP [cytosol] <=> GMP [nucleus]

3935. MAR07196
   H+ [cytosol] + N-acetylneuraminate [cytosol] <=> H+ [lysosome] + N-acetylneuraminate [lysosome]
   Genes: SLC17A5

3936. MAR07727
   GMP [cytosol] <=> GMP [lysosome]

3937. MAR06577
   PI pool [cytosol] <=> PI pool [Golgi apparatus]

3938. MAR07331
   GMP [cytosol] <=> GMP [Golgi apparatus]

3939. MAR07733
   GDP-L-fucose [cytosol] + GMP [Golgi apparatus] <=> GDP-L-fucose [Golgi apparatus] + GMP [cytosol]
   Genes: SLC35C1

3940. Transport of Thromboxane B2 (MAR01316)
   thromboxane B2 [cytosol] <=> thromboxane B2 [endoplasmic reticulum]

3941. MAR01672
   7alpha-hydroxycholest-4-en-3-one [cytosol] <=> 7alpha-hydroxycholest-4-en-3-one [endoplasmic reticulum]
   Evidence: PMID 12543708

3942. Active Transport (MAR02297)
   7alpha-hydroxycholest-4-en-3-one [endoplasmic reticulum] + ATP [endoplasmic reticulum] + H2O [endoplasmic reticulum] => 7alpha-hydroxycholest-4-en-3-one [cytosol] + ADP [endoplasmic reticulum] + H+ [endoplasmic reticulum] + Pi [endoplasmic reticulum]
   Evidence: PMID 12543708

3943. Transport of 7Alpha-Hydroxycholest-4-En-3-One, Active Transport (MAR11383)
   7alpha-hydroxycholest-4-en-3-one [cytosol] + ATP [cytosol] + H2O [cytosol] => ADP [cytosol] + H+ [cytosol] + Pi [cytosol] + 7alpha-hydroxycholest-4-en-3-one [extracellular]
   Genes: ABCB11 or ABCC3 or ABCC11
   Evidence: PMID 19498215

3944. Transport of 7Alpha-Hydroxycholest-4-En-3-One, Sodium Symport (MAR11384)
   7alpha-hydroxycholest-4-en-3-one [cytosol] + Na+ [cytosol] <=> Na+ [extracellular] + 7alpha-hydroxycholest-4-en-3-one [extracellular]
   Genes: SLC10A1
   Evidence: PMID 19498215

3945. MAR05203
   apoB100 [cytosol] => apoB100 [endoplasmic reticulum]
   Evidence: PMID 12006608

3946. MAR05207
   apoC1 [cytosol] => apoC1 [endoplasmic reticulum]
   Evidence: PMID 12006608

3947. MAR05209
   apoC2 [cytosol] => apoC2 [endoplasmic reticulum]
   Evidence: PMID 12006608

3948. MAR05210
   apoC3 [cytosol] => apoC3 [endoplasmic reticulum]
   Evidence: PMID 12006608

3949. MAR05211
   apoE [cytosol] => apoE [endoplasmic reticulum]
   Evidence: PMID 12006608

3950. MAR08553
   LTD4 [cytosol] <=> LTD4 [endoplasmic reticulum]

3951. MAR08914
   leukotriene A4 [cytosol] <=> leukotriene A4 [endoplasmic reticulum]

3952. MAR08915
   leukotriene B4 [cytosol] <=> leukotriene B4 [endoplasmic reticulum]

3953. MAR09177
   etiocholanolone [cytosol] <=> etiocholanolone [endoplasmic reticulum]

3954. Transport of 3Alpha-Hydroxy-5Beta-Androstan-17-One, Endoplasmatic Reticulum (MAR11853)
   ATP [cytosol] + etiocholanolone [endoplasmic reticulum] + H2O [cytosol] => ADP [cytosol] + etiocholanolone [cytosol] + H+ [cytosol] + Pi [cytosol]
   Evidence: PMID 15290871

3955. Transport of 3Alpha-Hydroxy-5Beta-Androstan-17-One, Extracellular (MAR11759)
   ATP [cytosol] + etiocholanolone [cytosol] + H2O [cytosol] => ADP [cytosol] + etiocholanolone [extracellular] + H+ [cytosol] + Pi [cytosol]
   Genes: ABCB1
   Evidence: PMID 15290871

3956. Histamine Secretion via Secretory Vesicle (ATP Driven) (MAR01442), EC 2.7.1.1
   ATP [cytosol] + H2O [cytosol] + histamine [cytosol] => ADP [cytosol] + H+ [cytosol] + histamine [extracellular] + Pi [cytosol]
   Genes: SLC18A1 or SLC18A2
   Evidence: PMID 12827358, 15383652

3957. Transport of Pristanoyl Coenzyme A, Peroxisomal (MAR01647)
   Pristanoyl Coenzyme A [peroxisome] <=> Pristanoyl Coenzyme A [cytosol]

3958. Transport of Pristanoylcoa from Cytosol to Peroxisomes. (MAR06775)
   ATP [cytosol] + H2O [cytosol] + Pristanoyl Coenzyme A [cytosol] => ADP [cytosol] + H+ [cytosol] + Pi [cytosol] + Pristanoyl Coenzyme A [peroxisome]
   Genes: ABCD3
   Evidence: PMID 11356164

3959. Phosphatidylserine Scramblase (MAR01657)
   PS-LD pool [cytosol] <=> PS-LD pool [Golgi apparatus]
   Evidence: PMID 10856717

3960. Phosphatidylserine Flippase (MAR01661)
   ATP [cytosol] + H2O [cytosol] + PS-LD pool [extracellular] => ADP [cytosol] + H+ [cytosol] + Pi [cytosol] + PS-LD pool [cytosol]
   Genes: ATP8A1 or ATP10A
   Evidence: PMID 10198212, 10856717, 11353404

3961. Phosphatidylserine Flippase (MAR01664)
   ATP [cytosol] + H2O [cytosol] + PS-LD pool [cytosol] => ADP [cytosol] + H+ [cytosol] + Pi [cytosol] + PS-LD pool [mitochondria]
   Genes: ATP8A1 or ATP10A
   Evidence: PMID 10198212, 10856717, 11353404

3962. Transport of Phosphatidylserine (MAR01669), EC 2.7.8.8
   PS-LD pool [extracellular] <=> PS-LD pool [cytosol]

3963. Phosphatidylserine Transport by ABCa1 (MAR09901)
   ATP [cytosol] + H2O [cytosol] + PS-LD pool [cytosol] => ADP [cytosol] + H+ [cytosol] + Pi [cytosol] + PS-LD pool [extracellular]
   Genes: ABCA1

3964. Release of B12 by SIMPle Diffusion (MAR06873)
   cobamide-coenzyme [cytosol] => cobamide-coenzyme [extracellular]
   Note: https://books.google.se/books/about/Advanced_Nutrition_and_Human_Metabolism.html?id=6CBrPX8oIX8C Sareen S. Gropper, Jack L. Smith, James L. Groff (2009) Advanced nutrition and human metabolism, Wadsworth cengage learning, 5th edition, page 359-360.

3965. Transport of Adenosylcobalamin into the Intestine (MAR06884)
   cobamide-coenzyme [extracellular] => cobamide-coenzyme [cytosol]
   Genes: CUBN and CBLIF and AMN
   Evidence: PMID 19832808
   Note: Janos Zempleni, Robert B. Rucker, Donald B. McCormick, John W. Suttie (2007) Handbook of vitamins, CRC press, chapter 13, page 418-422

3966. Transport of Glycylproline by the Apical Pept1 Amino Acid Transporters (MAR06913)
   H+ [extracellular] + Glycylproline [extracellular] => H+ [cytosol] + Glycylproline [cytosol]
   Genes: SLC15A1
   Evidence: PMID 7858848, 14965252, 14977407, 10330047

3967. Transport of Glycylproline (MAR10486)
   Glycylproline [cytosol] <=> Glycylproline [extracellular]
   Evidence: PMID 24870542

3968. Transport of Leucylleucine by the Apical Pept1 Amino Acid Transporters (MAR07150)
   H+ [extracellular] + Leucylleucine [extracellular] => H+ [cytosol] + Leucylleucine [cytosol]
   Genes: SLC15A1
   Evidence: PMID 7858848, 14965252, 14977407, 10330047

3969. Transport of Leucylleucine, Reversible (MAR10485)
   Leucylleucine [cytosol] <=> Leucylleucine [extracellular]
   Evidence: PMID 24870542

3970. Transport of Prolylglycine by the Apical Pept1 Amino Acid Transporters (MAR07192)
   H+ [extracellular] + L-Prolinylglycine [extracellular] => H+ [cytosol] + L-Prolinylglycine [cytosol]
   Genes: SLC15A1
   Evidence: PMID 7858848, 14965252, 14977407, 10330047

3971. Transport of Prolylglycine (MAR10487)
   L-Prolinylglycine [cytosol] <=> L-Prolinylglycine [extracellular]
   Evidence: PMID 24870542

3972. Tanslocation of 1-Alpha, 25-Dihydroxyvitamin D3 to Nucleus (MAR07750)
   calcitriol [cytosol] => calcitriol [nucleus]
   Evidence: PMID 16374421

3973. Vitamin Transport by ABCa4 (MAR09903)
   ATP [cytosol] + H2O [cytosol] + retinal [extracellular] => ADP [cytosol] + H+ [cytosol] + Pi [cytosol] + retinal [cytosol]
   Genes: ABCA4

3974. Transport of Retinal (MAR10483)
   retinal [cytosol] <=> retinal [extracellular]
   Evidence: PMID 24870542

3975. Transport of 6Z,9Z-Octadecadienoylcarnitine (MAR09914)
   (6Z,9Z)-octadecadienoylcarnitine [cytosol] + Na+ [cytosol] => Na+ [extracellular] + (6Z,9Z)-octadecadienoylcarnitine [extracellular]
   Genes: SLC22A5

3976. Transport of 6Z,9Z-Octadecadienoylcarnitine (MAR11272)
   (6Z,9Z)-octadecadienoylcarnitine [extracellular] <=> (6Z,9Z)-octadecadienoylcarnitine [cytosol]

3977. Transport of L-Oleoylcarnitine (MAR09915)
   Na+ [cytosol] + octadecenoylcarnitine(5) [cytosol] => Na+ [extracellular] + octadecenoylcarnitine(5) [extracellular]
   Genes: SLC22A5

3978. Transport of L-Oleoylcarnitine (MAR11274)
   octadecenoylcarnitine(5) [extracellular] <=> octadecenoylcarnitine(5) [cytosol]

3979. Transport of O-Octadecanoyl-R-Carnitine (MAR09916)
   Na+ [cytosol] + stearoylcarnitine [cytosol] => Na+ [extracellular] + stearoylcarnitine [extracellular]
   Genes: SLC22A5

3980. Transport of O-Octadecanoyl-R-Carnitine (MAR11277)
   stearoylcarnitine [extracellular] <=> stearoylcarnitine [cytosol]

3981. Transport of Palmitoleoyl-Carnitine (MAR09918)
   Na+ [cytosol] + palmitoleoyl-carnitine [cytosol] => Na+ [extracellular] + palmitoleoyl-carnitine [extracellular]
   Genes: SLC22A5

3982. Transport of Palmitoleoyl-Carnitine (MAR11270)
   palmitoleoyl-carnitine [extracellular] <=> palmitoleoyl-carnitine [cytosol]

3983. Transport of Tetradecanoyl Carnitine, Sodium Symport (MAR09961), EC 3.1.1.4
   Na+ [cytosol] + tetradecenoylcarnitine(5) [cytosol] <=> Na+ [extracellular] + tetradecenoylcarnitine(5) [extracellular]

3984. Transport of Tetradecanoyl Carnitine (MAR11280)
   tetradecenoylcarnitine(5) [extracellular] <=> tetradecenoylcarnitine(5) [cytosol]
   Evidence: PMID 19720082

3985. Transport of 12-Hydroperoxyeicosa-5, 8, 10, 14-Tetraenoate, by FATP (MAR09962), EC 3.1.1.4
   12(S)-HPETE [cytosol] + ATP [cytosol] + H2O [cytosol] => 12(S)-HPETE [extracellular] + ADP [cytosol] + H+ [cytosol] + Pi [cytosol]
   Evidence: PMID 9831619, 5555776, 23104810

3986. Transport of 12-Hydroperoxyeicosa-5, 8, 10, 14-Tetraenoate, by Diffusion (MAR11569)
   12(S)-HPETE [extracellular] => 12(S)-HPETE [cytosol]
   Evidence: PMID 17494091, 17164132, 8593700

3987. Transport of 15(S)-HPETE, Active Transport (MAR09963), EC 3.1.1.4
   15(S)-HPETE [cytosol] + ATP [cytosol] + H2O [cytosol] => ADP [cytosol] + H+ [cytosol] + Pi [cytosol] + 15(S)-HPETE [extracellular]
   Evidence: PMID 23104810

3988. Transport of 15(S)-HPETE, Diffusion (MAR11570)
   15(S)-HPETE [extracellular] => 15(S)-HPETE [cytosol]
   Evidence: PMID 17494091, 17164132, 8593700

3989. Transport of 5-Amino-4-Oxopentanoate, Proton Symport (MAR09985), EC 3.1.1.4
   5-aminolevulinate [cytosol] + 2 H+ [cytosol] <=> 2 H+ [extracellular] + 5-aminolevulinate [extracellular]
   Genes: SLC15A1
   Evidence: PMID 19789362

3990. 5-Aminolevulinate Transport in via Proton Symport (MAR11307)
   H+ [extracellular] + 5-aminolevulinate [extracellular] => 5-aminolevulinate [cytosol] + H+ [cytosol]
   Genes: SLC15A1 or SLC36A1
   Evidence: PMID 19789362

3991. Transport of 11, 12-EET, FATP (MAR10146)
   11,12-EET [cytosol] + ATP [cytosol] + H2O [cytosol] => ADP [cytosol] + H+ [cytosol] + Pi [cytosol] + 11,12-EET [extracellular]
   Evidence: PMID 23104810

3992. Transport of 11, 12-EET, Diffusion (MAR11574)
   11,12-EET [extracellular] => 11,12-EET [cytosol]
   Evidence: PMID 17494091, 17164132, 8593700

3993. Transport of 14, 15-EET, Active Transport (MAR10147)
   14,15-EET [cytosol] + ATP [cytosol] + H2O [cytosol] => ADP [cytosol] + H+ [cytosol] + Pi [cytosol] + 14,15-EET [extracellular]
   Evidence: PMID 9831619, 5555776, 23104810

3994. Transport of 14, 15-EET, Diffusion (MAR11575)
   14,15-EET [extracellular] => 14,15-EET [cytosol]
   Evidence: PMID 17494091, 17164132, 8593700

3995. Transport of 12S-HHT, FATP (MAR10154)
   12(S)-HHT [cytosol] + ATP [cytosol] + H2O [cytosol] => ADP [cytosol] + H+ [cytosol] + Pi [cytosol] + 12(S)-HHT [extracellular]
   Evidence: PMID 24653705, 9831619, 5555776, 23104810

3996. Transport of 12S-HHT by Diffusion (MAR11576)
   12(S)-HHT [extracellular] => 12(S)-HHT [cytosol]
   Evidence: PMID 17494091, 17164132, 8593700

3997. Transport of 15-Hydroxy- (8Z, 11Z, 13E)-Eicosatrienoate, Active Transport (MAR10165)
   15(S)-HETrE [cytosol] + ATP [cytosol] + H2O [cytosol] => ADP [cytosol] + H+ [cytosol] + Pi [cytosol] + 15(S)-HETrE [extracellular]
   Evidence: PMID 24653705, 9831619, 5555776, 23104810

3998. Transport of 15-Hydroxy- (8Z, 11Z, 13E)-Eicosatrienoate, Active (MAR11578)
   ATP [cytosol] + H2O [cytosol] + 15(S)-HETrE [extracellular] => 15(S)-HETrE [cytosol] + ADP [cytosol] + H+ [cytosol] + Pi [cytosol]
   Genes: SLC27A5 or SLC27A6 or SLC27A1 or SLC27A2 or SLC27A3 or SLC27A4
   Evidence: PMID 16868315, 17901542, 16357361, 17495600

3999. Transport of 15(S)-HEPE, Active Transport (MAR10171)
   15(S)-HEPE [cytosol] + ATP [cytosol] + H2O [cytosol] => ADP [cytosol] + H+ [cytosol] + Pi [cytosol] + 15(S)-HEPE [extracellular]
   Evidence: PMID 24653705, 9831619, 5555776, 23104810

4000. Transport of 15(S)-HEPE, Diffusion (MAR11579)
   15(S)-HEPE [extracellular] => 15(S)-HEPE [cytosol]
   Evidence: PMID 17494091, 17164132, 8593700

4001. Transport of 14, 15-DIHETE, Active Transport (MAR10173)
   14,15-DiHETE [cytosol] + ATP [cytosol] + H2O [cytosol] => ADP [cytosol] + H+ [cytosol] + Pi [cytosol] + 14,15-DiHETE [extracellular]
   Evidence: PMID 24653705, 9831619, 5555776, 23104810

4002. Transport of 14, 15-DIHETE, Diffusion (MAR11580)
   14,15-DiHETE [extracellular] => 14,15-DiHETE [cytosol]
   Evidence: PMID 17494091, 17164132, 8593700

4003. Transport of Thromboxane B2 (MAR10407)
   ATP [cytosol] + H2O [cytosol] + thromboxane B2 [cytosol] => ADP [cytosol] + H+ [cytosol] + Pi [cytosol] + thromboxane B2 [extracellular]
   Evidence: PMID 15070098

4004. Secretion of P-Cresol Sulfate (MAR10466)
   P-Cresol Sulfate [cytosol] => P-Cresol Sulfate [extracellular]
   Evidence: PMID 21343587

4005. Uptake of P-Cresol Sulfate (MAR10467)
   P-Cresol Sulfate [extracellular] => P-Cresol Sulfate [cytosol]
   Evidence: PMID 21343587

4006. 3-Hydroxycinnamic Acid Uptake (MAR10468)
   3-Hydroxycinnamic Acid [extracellular] => 3-Hydroxycinnamic Acid [cytosol]
   Evidence: PMID 12904817

4007. 3-Hydroxycinanmic Acid Secretion (MAR10469)
   3-Hydroxycinnamic Acid [cytosol] => 3-Hydroxycinnamic Acid [extracellular]
   Evidence: PMID 12904817

4008. 3-Hydroxyphenylpropionic Acid Uptake (MAR10470)
   3-Hydroxyphenylpropionic Acid (3-Hppa) [extracellular] => 3-Hydroxyphenylpropionic Acid (3-Hppa) [cytosol]
   Evidence: PMID 12904817, 12663291

4009. 3-Hydroxyphenylpropionic Acid Secretion (MAR10471)
   3-Hydroxyphenylpropionic Acid (3-Hppa) [cytosol] => 3-Hydroxyphenylpropionic Acid (3-Hppa) [extracellular]
   Evidence: PMID 12904817, 12663291

4010. Transport of L-Normetanephrine (MAR10479)
   normetanephrine [extracellular] <=> normetanephrine [cytosol]
   Evidence: PMID 24870542

4011. L-Normetanephrine Seceretion via Secretory Vesicle (ATP Driven) (MAR11314)
   2 ATP [cytosol] + 2 H2O [cytosol] + 3 normetanephrine [cytosol] => 2 ADP [cytosol] + 2 H+ [cytosol] + 2 Pi [cytosol] + 3 normetanephrine [extracellular]
   Evidence: PMID 21749716

4012. N-Acetylneuraminate Proton Symport (MAR11308), EC 3.1.4.12
   H+ [extracellular] + N-acetylneuraminate [extracellular] => H+ [cytosol] + N-acetylneuraminate [cytosol]
   Evidence: PMID 21749716

4013. N-Acetylneuraminate Export (MAR11323)
   N-acetylneuraminate [cytosol] => N-acetylneuraminate [extracellular]
   Evidence: PMID 25901891

4014. Transport of 1-Phosphatidyl-1D-Myo-Inositol (MAR11583)
   PI pool [cytosol] => PI pool [extracellular]
   Evidence: PMID 8145081

4015. Transport of 1-Phosphatidyl-1D-Myo-Inositol, Vescicular (MAR11649), EC 3.6.3.44, 3.6.3.1
   PI pool [extracellular] => PI pool [cytosol]
   Evidence: PMID 10856719

4016. Transport of 1-Palmitoylglycerophosphoinositol (MAR11584)
   1-Palmitoylglycerophosphoinositol [cytosol] => 1-Palmitoylglycerophosphoinositol [extracellular]
   Evidence: PMID 8145081

4017. Transport of 1-Palmitoylglycerophosphoinositol, Vescicular (MAR11651)
   1-Palmitoylglycerophosphoinositol [extracellular] => 1-Palmitoylglycerophosphoinositol [cytosol]
   Evidence: PMID 10856719

4018. Transport of 1-Arachidonoylglycerophosphoinositol (MAR11585)
   1-Arachidonoylglycerophosphoinositol [cytosol] => 1-Arachidonoylglycerophosphoinositol [extracellular]
   Evidence: PMID 8145081

4019. Transport of 1-Arachidonoylglycerophosphoinositol, Vescicular (MAR11650)
   1-Arachidonoylglycerophosphoinositol [extracellular] => 1-Arachidonoylglycerophosphoinositol [cytosol]
   Evidence: PMID 10856719

4020. Transport of 1-Stearoylglycerophosphoinositol (MAR11586)
   1-Stearoylglycerophosphoinositol [cytosol] => 1-Stearoylglycerophosphoinositol [extracellular]
   Evidence: PMID 8145081

4021. Transport of 1-Stearoylglycerophosphoinositol, Vescicular (MAR11652)
   1-Stearoylglycerophosphoinositol [extracellular] => 1-Stearoylglycerophosphoinositol [cytosol]
   Evidence: PMID 10856719

4022. Transport of 1-Docosahexenoylglycerophosphocholine (Delta 4, 7, 10, 13, 16, 19), Sn1-Lpc (22:6) (MAR11587), EC 3.6.3.44, 3.6.3.1
   ATP [cytosol] + H2O [cytosol] + 1-Docosahexenoylglycerophosphocholine (Delta 4, 7, 10, 13, 16, 19), Sn1-Lpc (22:6) [cytosol] => ADP [cytosol] + H+ [cytosol] + Pi [cytosol] + 1-Docosahexenoylglycerophosphocholine (Delta 4, 7, 10, 13, 16, 19), Sn1-Lpc (22:6) [extracellular]
   Genes: ABCB4 or ATP8B1 or ATP8B2 or ABCA1 or ATP10A
   Evidence: PMID 9070263, 11355874, 25947375

4023. Transport of 1-Docosahexenoylglycerophosphocholine (Delta 4, 7, 10, 13, 16, 19), Sn1-Lpc (22:6), Vescicular (MAR11674), EC 3.6.3.44, 3.6.3.1
   1-Docosahexenoylglycerophosphocholine (Delta 4, 7, 10, 13, 16, 19), Sn1-Lpc (22:6) [extracellular] => 1-Docosahexenoylglycerophosphocholine (Delta 4, 7, 10, 13, 16, 19), Sn1-Lpc (22:6) [cytosol]
   Evidence: PMID 10856719

4024. Transport of 2-Linoleoylglycerophosphocholine (MAR11588), EC 3.6.3.44, 3.6.3.1
   ATP [cytosol] + H2O [cytosol] + 2-Linoleoylglycerophosphocholine [cytosol] => ADP [cytosol] + H+ [cytosol] + Pi [cytosol] + 2-Linoleoylglycerophosphocholine [extracellular]
   Genes: ABCB4 or ATP8B1 or ATP8B2 or ABCA1 or ATP10A
   Evidence: PMID 9070263, 11355874, 25947375

4025. Transport of 2-Linoleoylglycerophosphocholine, Vescicular (MAR11653)
   2-Linoleoylglycerophosphocholine [extracellular] => 2-Linoleoylglycerophosphocholine [cytosol]
   Evidence: PMID 10856719

4026. Transport of 2-Oleoylglycerophosphocholine (MAR11589), EC 3.6.3.44, 3.6.3.1
   ATP [cytosol] + H2O [cytosol] + 2-Oleoylglycerophosphocholine [cytosol] => ADP [cytosol] + H+ [cytosol] + Pi [cytosol] + 2-Oleoylglycerophosphocholine [extracellular]
   Genes: ABCB4 or ATP8B1 or ATP8B2 or ABCA1 or ATP10A
   Evidence: PMID 9070263, 11355874, 25947375

4027. Transport of 2-Oleoylglycerophosphocholine, Vescicular (MAR11654)
   2-Oleoylglycerophosphocholine [extracellular] => 2-Oleoylglycerophosphocholine [cytosol]
   Evidence: PMID 10856719

4028. Transport of 2-Stearoylglycerophosphocholine (MAR11590), EC 3.6.3.44, 3.6.3.1
   ATP [cytosol] + H2O [cytosol] + 2-Stearoylglycerophosphocholine [cytosol] => ADP [cytosol] + H+ [cytosol] + Pi [cytosol] + 2-Stearoylglycerophosphocholine [extracellular]
   Genes: ABCB4 or ATP8B1 or ATP8B2 or ABCA1 or ATP10A
   Evidence: PMID 9070263, 11355874, 25947375

4029. Transport of 2-Stearoylglycerophosphocholine, Vescicular (MAR11655)
   2-Stearoylglycerophosphocholine [extracellular] => 2-Stearoylglycerophosphocholine [cytosol]
   Evidence: PMID 10856719

4030. Transport of 1-Arachidonoyl-Glycero-3-Phosphocholine (MAR11591), EC 3.6.3.44, 3.6.3.1
   ATP [cytosol] + H2O [cytosol] + 1-Arachidonoyl-Glycero-3-Phosphocholine [cytosol] => ADP [cytosol] + H+ [cytosol] + Pi [cytosol] + 1-Arachidonoyl-Glycero-3-Phosphocholine [extracellular]
   Genes: ABCB4 or ATP8B1 or ATP8B2 or ABCA1 or ATP10A
   Evidence: PMID 9070263, 11355874, 25947375

4031. Transport of 1-Arachidonoyl-Glycero-3-Phosphocholine, Vescicular (MAR11656)
   1-Arachidonoyl-Glycero-3-Phosphocholine [extracellular] => 1-Arachidonoyl-Glycero-3-Phosphocholine [cytosol]
   Evidence: PMID 10856719

4032. Transport of 1-Docosahexaenoylglycerophosphocholine (MAR11592), EC 3.6.3.44, 3.6.3.1
   ATP [cytosol] + H2O [cytosol] + 1-Docosahexaenoylglycerophosphocholine [cytosol] => ADP [cytosol] + H+ [cytosol] + Pi [cytosol] + 1-Docosahexaenoylglycerophosphocholine [extracellular]
   Genes: ABCB4 or ATP8B1 or ATP8B2 or ABCA1 or ATP10A
   Evidence: PMID 9070263, 11355874, 25947375

4033. Transport of 1-Docosahexaenoylglycerophosphocholine, Vescicular (MAR11657)
   1-Docosahexaenoylglycerophosphocholine [extracellular] => 1-Docosahexaenoylglycerophosphocholine [cytosol]
   Evidence: PMID 10856719

4034. Transport of 1-Eicosadienoylglycerophosphocholine (Delta 11, 14) (MAR11593), EC 3.6.3.44, 3.6.3.1
   ATP [cytosol] + H2O [cytosol] + 1-Eicosadienoylglycerophosphocholine (Delta 11,14) [cytosol] => ADP [cytosol] + H+ [cytosol] + Pi [cytosol] + 1-Eicosadienoylglycerophosphocholine (Delta 11,14) [extracellular]
   Genes: ABCB4 or ATP8B1 or ATP8B2 or ABCA1 or ATP10A
   Evidence: PMID 9070263, 11355874, 25947375

4035. Transport of 1-Eicosadienoylglycerophosphocholine (Delta 11, 14), Vescicular (MAR11658)
   1-Eicosadienoylglycerophosphocholine (Delta 11,14) [extracellular] => 1-Eicosadienoylglycerophosphocholine (Delta 11,14) [cytosol]
   Evidence: PMID 10856719

4036. Transport of 1-Eicosatrienoylglycerophosphocholine (Delta 11, 14, 17) (MAR11594), EC 3.6.3.44, 3.6.3.1
   ATP [cytosol] + H2O [cytosol] + 1-Eicosatrienoylglycerophosphocholine (Delta 11, 14, 17) [cytosol] => ADP [cytosol] + H+ [cytosol] + Pi [cytosol] + 1-Eicosatrienoylglycerophosphocholine (Delta 11, 14, 17) [extracellular]
   Genes: ABCB4 or ATP8B1 or ATP8B2 or ABCA1 or ATP10A
   Evidence: PMID 9070263, 11355874, 25947375

4037. Transport of 1-Eicosatrienoylglycerophosphocholine (Delta 11, 14, 17), Vescicular (MAR11659)
   1-Eicosatrienoylglycerophosphocholine (Delta 11, 14, 17) [extracellular] => 1-Eicosatrienoylglycerophosphocholine (Delta 11, 14, 17) [cytosol]
   Evidence: PMID 10856719

4038. Transport of 1-Heptadecanoylglycerophosphocholine (MAR11595), EC 3.6.3.44, 3.6.3.1
   ATP [cytosol] + H2O [cytosol] + 1-Heptadecanoylglycerophosphocholine [cytosol] => ADP [cytosol] + H+ [cytosol] + Pi [cytosol] + 1-Heptadecanoylglycerophosphocholine [extracellular]
   Genes: ABCB4 or ATP8B1 or ATP8B2 or ABCA1 or ATP10A
   Evidence: PMID 9070263, 11355874, 25947375

4039. Transport of 1-Heptadecanoylglycerophosphocholine, Vescicular (MAR11660)
   1-Heptadecanoylglycerophosphocholine [extracellular] => 1-Heptadecanoylglycerophosphocholine [cytosol]
   Evidence: PMID 10856719

4040. Transport of 1-Linoleoylglycerophosphocholine (Delta 9, 12) (MAR11596), EC 3.6.3.44, 3.6.3.1
   ATP [cytosol] + H2O [cytosol] + 1-Linoleoylglycerophosphocholine (Delta 9,12) [cytosol] => ADP [cytosol] + H+ [cytosol] + Pi [cytosol] + 1-Linoleoylglycerophosphocholine (Delta 9,12) [extracellular]
   Genes: ABCB4 or ATP8B1 or ATP8B2 or ABCA1 or ATP10A
   Evidence: PMID 9070263, 11355874, 25947375

4041. Transport of 1-Linoleoylglycerophosphocholine (Delta 9, 12), Vescicular (MAR11661), EC 3.6.3.44, 3.6.3.1
   1-Linoleoylglycerophosphocholine (Delta 9,12) [extracellular] => 1-Linoleoylglycerophosphocholine (Delta 9,12) [cytosol]
   Evidence: PMID 10856719

4042. Transport of 1-Myristoylglycerophosphocholine (MAR11597), EC 3.6.3.44, 3.6.3.1
   ATP [cytosol] + H2O [cytosol] + 1-Myristoylglycerophosphocholine [cytosol] => ADP [cytosol] + H+ [cytosol] + Pi [cytosol] + 1-Myristoylglycerophosphocholine [extracellular]
   Genes: ABCB4 or ATP8B1 or ATP8B2 or ABCA1 or ATP10A
   Evidence: PMID 9070263, 11355874, 25947375

4043. Transport of 1-Myristoylglycerophosphocholine, Vescicular (MAR11662)
   1-Myristoylglycerophosphocholine [extracellular] => 1-Myristoylglycerophosphocholine [cytosol]
   Evidence: PMID 10856719

4044. Transport of 1-Pentadecanoylglycerophosphocholine, Sn1-Lpc (15:0) (MAR11598), EC 3.6.3.44, 3.6.3.1
   ATP [cytosol] + H2O [cytosol] + 1-Pentadecanoylglycerophosphocholine, Sn1-Lpc (15:0) [cytosol] => ADP [cytosol] + H+ [cytosol] + Pi [cytosol] + 1-Pentadecanoylglycerophosphocholine, Sn1-Lpc (15:0) [extracellular]
   Genes: ABCB4 or ATP8B1 or ATP8B2 or ABCA1 or ATP10A
   Evidence: PMID 9070263, 11355874, 25947375

4045. Transport of 1-Pentadecanoylglycerophosphocholine, Sn1-Lpc (15:0), Vescicular (MAR11663)
   1-Pentadecanoylglycerophosphocholine, Sn1-Lpc (15:0) [extracellular] => 1-Pentadecanoylglycerophosphocholine, Sn1-Lpc (15:0) [cytosol]
   Evidence: PMID 10856719

4046. Transport of 1-Octadeca-Trienoylglycerophosphocholine, Sn1-Lpc (18:3, Delta 9, 12, 15) (MAR11599), EC 3.6.3.44, 3.6.3.1
   ATP [cytosol] + H2O [cytosol] + 1-Octadeca-Trienoylglycerophosphocholine, Sn1-Lpc (18:3, Delta 9, 12, 15) [cytosol] => ADP [cytosol] + H+ [cytosol] + Pi [cytosol] + 1-Octadeca-Trienoylglycerophosphocholine, Sn1-Lpc (18:3, Delta 9, 12, 15) [extracellular]
   Genes: ABCB4 or ATP8B1 or ATP8B2 or ABCA1 or ATP10A
   Evidence: PMID 9070263, 11355874, 25947375

4047. Transport of 1-Octadeca-Trienoylglycerophosphocholine, Sn1-Lpc (18:3, Delta 9, 12, 15), Vescicular (MAR11664)
   1-Octadeca-Trienoylglycerophosphocholine, Sn1-Lpc (18:3, Delta 9, 12, 15) [extracellular] => 1-Octadeca-Trienoylglycerophosphocholine, Sn1-Lpc (18:3, Delta 9, 12, 15) [cytosol]
   Evidence: PMID 10856719